model_Cparapsilosis_Clean (Jeong-Ih-Shin/polymicrobial-otitis-gem): Glutathione metabolism
Organism: an organism or community that the file does not name
23 reactions and 25 genes.

1. Trypanothione + ROOH <=> Trypanothione disulfide + H2O + ROH (R08362__pero), EC 1.11.1.15
   C15498_ROOH + C02090_Trypanothione <-> C01335_ROH + C00001 + C03170_Trypanothione disulfide  (peroxisome)
   Genes: CPAR2_503420 or CPAR2_212690 or CPAR2_404840 or CPAR2_403210 or CPAR2_603150 or CPAR2_805590 or CPAR2_107720 or CPAR2_702750 or CPAR2_402640

2. Tryparedoxin + ROOH <=> Tryparedoxin disulfide + H2O + ROH (R08360__pero), EC 1.11.1.15
   C15498_ROOH + C16663_Tryparedoxin + 2 C00080_H+ <-> C01335_ROH + C16664_Tryparedoxin disulfide + C00001  (peroxisome)
   Genes: CPAR2_107720 or CPAR2_603150 or CPAR2_403210 or CPAR2_805590 or CPAR2_404840 or CPAR2_212690 or CPAR2_402640 or CPAR2_702750 or CPAR2_503420

3. S-Adenosylmethioninamine + Cadaverine <=> 5'-Methylthioadenosine + Aminopropylcadaverine (R08359__cyto), EC 2.5.1.16
   C01672_Cadaverine + C01137_S-Adenosylmethioninamine <-> C00080_H+ + C16565_Aminopropylcadaverine + C00170_5'-Methylthioadenosine  (cytoplasmic)
   Genes: CPAR2_406730 or CPAR2_202700

4. 2 Glutathione + NADP+ <=> Glutathione disulfide + NADPH + H+ (R00115__cyto), EC 1.8.1.7
   2 C00051_Glutathione + C00006_NADP+ <-> C00005_NADPH + C00080_H+ + C00127_Glutathione disulfide  (cytoplasmic)
   Genes: CPAR2_501660

5. NADP+ + Isocitrate <=> NADPH + CO2 + 2-Oxoglutarate + H+ (R00267__cyto), EC 1.1.1.42
   C00006_NADP+ + C00311_Isocitrate <-> C00005_NADPH + C00026_2-Oxoglutarate + C00080_H+ + C00011  (cytoplasmic)
   Genes: CPAR2_801250 or CPAR2_209910

6. S-Adenosylmethioninamine + Putrescine <=> 5'-Methylthioadenosine + Spermidine (R01920__cyto), EC 2.5.1.16
   C01137_S-Adenosylmethioninamine + C00134_Putrescine <-> C00315_Spermidine + C00080_H+ + C00170_5'-Methylthioadenosine  (cytoplasmic)
   Genes: CPAR2_202700 or CPAR2_406730

7. Tryparedoxin + ROOH <=> Tryparedoxin disulfide + H2O + ROH (R08360__cyto), EC 1.11.1.15
   C16663_Tryparedoxin + C15498_ROOH + 2 C00080_H+ <-> C01335_ROH + C00001 + C16664_Tryparedoxin disulfide  (cytoplasmic)
   Genes: CPAR2_107720 or CPAR2_503420 or CPAR2_402640 or CPAR2_702750 or CPAR2_404840 or CPAR2_603150 or CPAR2_212690 or CPAR2_805590 or CPAR2_403210

8. Glutathione + H2O <=> Cys-Gly + L-Glutamate (R00494__cyto), EC 3.4.19.13
   C00051_Glutathione + C00001 <-> C01419_Cys-Gly + C00025_L-Glutamate  (cytoplasmic)
   Genes: CPAR2_110410

9. ATP + L-Glutamate + L-Cysteine => ADP + Orthophosphate + gamma-L-Glutamyl-L-cysteine (R00894__cyto), EC 6.3.2.2
   C00097_L-Cysteine + C00002_ATP + C00025_L-Glutamate -> C00008_ADP + C00009_Orthophosphate + C00669_gamma-L-Glutamyl-L-cysteine  (cytoplasmic)
   Genes: CPAR2_208390

10. ATP + gamma-L-Glutamyl-L-cysteine + Glycine => ADP + Orthophosphate + Glutathione (R00497__cyto), EC 6.3.2.3
   C00037_Glycine + C00002_ATP + C00669_gamma-L-Glutamyl-L-cysteine -> C00008_ADP + C00051_Glutathione + C00009_Orthophosphate  (cytoplasmic)
   Genes: CPAR2_702170

11. Hydrogen peroxide + 2 Glutathione => Glutathione disulfide + 2 H2O (R00274__cyto), EC 1.11.1.9
   C00027_Hydrogen peroxide + 2 C00051_Glutathione -> C00127_Glutathione disulfide + 2 C00001  (cytoplasmic)
   Genes: CPAR2_104050

12. ATP + 5-Oxoproline + 2 H2O => ADP + Orthophosphate + L-Glutamate (R00251__cyto), EC 3.5.2.9
   C00002_ATP + C01879_5-Oxoproline + 2 C00001 -> C00008_ADP + C00009_Orthophosphate + C00025_L-Glutamate  (cytoplasmic)
   Genes: CPAR2_212180

13. R-S-Glutathione + H2O <=> R-S-Cysteinylglycine + L-Glutamate (R03916__cyto), EC 2.3.2.2
   C02320_R-S-Glutathione + C00001 <-> C05729_R-S-Cysteinylglycine + C00025_L-Glutamate  (cytoplasmic)
   Genes: CPAR2_110410 or CPAR2_403550

14. Trypanothione + ROOH <=> Trypanothione disulfide + H2O + ROH (R08362__cyto), EC 1.11.1.15
   C02090_Trypanothione + C15498_ROOH <-> C01335_ROH + C03170_Trypanothione disulfide + C00001  (cytoplasmic)
   Genes: CPAR2_702750 or CPAR2_403210 or CPAR2_603150 or CPAR2_404840 or CPAR2_107720 or CPAR2_212690 or CPAR2_805590 or CPAR2_503420 or CPAR2_402640

15. Trypanothione + Dehydroascorbate <=> Trypanothione disulfide + Ascorbate (R08358__cyto)
   C02090_Trypanothione + C05422_Dehydroascorbate <-> C03170_Trypanothione disulfide + C00072_Ascorbate  (cytoplasmic)

16. Trypanothione + Tryparedoxin disulfide <=> Trypanothione disulfide + Tryparedoxin (R08361__cyto)
   C02090_Trypanothione + C16664_Tryparedoxin disulfide <-> C16663_Tryparedoxin + C03170_Trypanothione disulfide + 2 C00080_H+  (cytoplasmic)

17. RX + Glutathione <=> Halide + R-S-Glutathione (R03522__cyto), EC 3.1.6.1, 3.1.6.8
   C00051_Glutathione + C01322_RX <-> C02320_R-S-Glutathione + C00462_Halide  (cytoplasmic)
   Genes: CPAR2_105540 or CPAR2_103090

18. Glutathione <=> Cys-Gly + 5-Oxoproline (R11861__cyto), EC 4.3.2.7
   C00051_Glutathione <-> C01419_Cys-Gly + C01879_5-Oxoproline  (cytoplasmic)
   Genes: CPAR2_402290

19. L-Ornithine => Putrescine + CO2 (R00670__cyto), EC 4.1.1.17
   C00077_L-Ornithine -> C00134_Putrescine + C00011  (cytoplasmic)
   Genes: CPAR2_110210

20. 6-Phospho-D-gluconate + NADP+ => D-Ribulose 5-phosphate + CO2 + NADPH + H+ (R01528__cyto), EC 1.1.1.44, 1.1.1.351
   C00006_NADP+ + C00345_6-Phospho-D-gluconate -> C00005_NADPH + C00080_H+ + C00199_D-Ribulose 5-phosphate + C00011  (cytoplasmic)
   Genes: CPAR2_203520

21. NADP+ + Isocitrate <=> NADPH + CO2 + 2-Oxoglutarate + H+ (R00267__mito), EC 1.1.1.42
   C00311_Isocitrate + C00006_NADP+ <-> C00005_NADPH + C00011 + C00080_H+ + C00026_2-Oxoglutarate  (mitochondria)
   Genes: CPAR2_801250 or CPAR2_209910

22. beta-D-Glucose 6-phosphate + NADP+ => D-Glucono-1,5-lactone 6-phosphate + NADPH + H+ (R02736__cyto), EC 1.1.1.363
   C01172_beta-D-Glucose 6-phosphate + C00006_NADP+ -> C00005_NADPH + C01236_D-Glucono-1,5-lactone 6-phosphate + C00080_H+  (cytoplasmic)

23. NADP+ + Isocitrate <=> NADPH + CO2 + 2-Oxoglutarate + H+ (R00267__pero), EC 1.1.1.42
   C00006_NADP+ + C00311_Isocitrate <-> C00026_2-Oxoglutarate + C00011 + C00005_NADPH + C00080_H+  (peroxisome)
   Genes: CPAR2_801250 or CPAR2_209910